# Cardiolipin Biosynthesis CL(18:0/20:5(5Z,8Z,11Z,14Z,17Z)/14:0/20:5(5Z,8Z,11Z,14Z,17Z)) (SMP0251398)

Organism: Homo sapiens
Category: Metabolite Pathway / Metabolic

## Description
Cardiolipin (CL) is an important component of the inner mitochondrial membrane where it constitutes about 20% of the total lipid composition. It is essential for the optimal function of numerous enzymes that are involved in mitochondrial energy metabolism (Wikipedia). Cardiolipin biosynthesis occurs mainly in the mitochondria, but there also exists an alternative synthesis route for CDP-diacylglycerol that takes place in the endoplasmic reticulum. This second route may supplement this pathway. All membrane-localized enzymes are coloured dark green in the image. First, dihydroxyacetone phosphate (or glycerone phosphate) from glycolysis is used by the cytosolic enzyme glycerol-3-phosphate dehydrogenase [NAD(+)] to synthesize sn-glycerol 3-phosphate. Second, the mitochondrial outer membrane enzyme glycerol-3-phosphate acyltransferase esterifies an acyl-group to the sn-1 position of sn-glycerol 3-phosphate to form 1-acyl-sn-glycerol 3-phosphate (lysophosphatidic acid or LPA). Third, the enzyme 1-acyl-sn-glycerol-3-phosphate acyltransferase converts LPA into phosphatidic acid (PA or 1,2-diacyl-sn-glycerol 3-phosphate) by esterifying an acyl-group to the sn-2 position of the glycerol backbone. PA is then transferred to the inner mitochondrial membrane to continue cardiolipin synthesis. Fourth, magnesium-dependent phosphatidate cytidylyltransferase catalyzes the conversion of PA into CDP-diacylglycerol. Fifth, CDP-diacylglycerol--glycerol-3-phosphate 3-phosphatidyltransferase synthesizes phosphatidylglycerophosphate (PGP). Sixth, phosphatidylglycerophosphatase and protein-tyrosine phosphatase dephosphorylates PGP to form phosphatidylglycerol (PG). Last, cardiolipin synthase catalyzes the synthesis of cardiolipin by transferring a phosphatidyl group from a second CDP-diacylglycerol to PG. It requires a divalent metal cation cofactor.

## Proteins
Glycerol-3-phosphate dehydrogenase [NAD(+)], cytoplasmic (GPD1, P21695); 1-Acyl-sn-glycerol-3-phosphate acyltransferase epsilon (AGPAT5, Q9NUQ2); Phosphatidate cytidylyltransferase 2 (CDS2, O95674); CDP-diacylglycerol--glycerol-3-phosphate 3-phosphatidyltransferase, mitochondrial (PGS1, Q32NB8); Phosphatidylglycerophosphatase and protein-tyrosine phosphatase 1 (PTPMT1, Q8WUK0); Cardiolipin synthase (CRLS1, Q9UJA2); Glycerol-3-phosphate acyltransferase

## Genes in the diagram
GPAM

## Metabolites
CDP-DG(14:0/20:5(5Z,8Z,11Z,14Z,17Z)); CDP-DG(18:0/20:5(5Z,8Z,11Z,14Z,17Z)); Coenzyme A; Cytidine monophosphate; Cytidine triphosphate; Dihydroxyacetone phosphate; Eicosapentaenoyl-CoA; Glycerol 3-phosphate; Heptadecanoyl-CoA; Hydrogen Ion; LysoPA(18:0/0:0); NAD; NADH; PA(18:0/20:5(5Z,8Z,11Z,14Z,17Z)); PG(16:0/16:0); PGP(18:0/20:5(5Z,8Z,11Z,14Z,17Z)); Phosphate; Pyrophosphate; Water

## Reactions among these elements
1. Dihydroxyacetone phosphate + NADH => Glycerol 3-phosphate + NAD; catalyst: Glycerol-3-phosphate dehydrogenase [NAD(+)], cytoplasmic (GPD1)
2. CDP-DG(18:0/20:5(5Z,8Z,11Z,14Z,17Z)) + Glycerol 3-phosphate => PGP(18:0/20:5(5Z,8Z,11Z,14Z,17Z)) + Cytidine monophosphate; catalyst: CDP-diacylglycerol--glycerol-3-phosphate 3-phosphatidyltransferase, mitochondrial
3. LysoPA(18:0/0:0) + Eicosapentaenoyl-CoA => Coenzyme A + PA(18:0/20:5(5Z,8Z,11Z,14Z,17Z)); catalyst: 1-Acyl-sn-glycerol-3-phosphate acyltransferase epsilon

## References
PMID 16678169, PMID 21173190, PMID 22409430, PMID 16460752, PMID 24549054, PMID 7772607, PMID 14702039, PMID 17974005